# Triacylglycerol Degradation TG(18:0/20:0/18:1(9Z)) (SMP0012698, PW013561)

Organism: Arabidopsis thaliana
Category: Metabolite Pathway / Metabolic

## Description
In higher plants, the primary seed storage reserve is triacylglycerol rather than carbohydrates. Thus, triacylglycerol degradation is an important pathway from which plants obtain energy for growth. First, triacylglycerol lipase, an enzyme localized to the oil body (storage vacuole) membrane, catalyzes the conversion of a triglyceride into a 1,2-diglyceride. Second, the predicted enzyme diglyceride lipase (coloured orange in the image) is theorized to catalyze the conversion of a 1,2-diglyceride iinto a 2-acylglycerol. Third, a 2-acylglycerol is spontaneously converted into a 1-monoglyceride. Fourth, acylhydrolase catalyzes the conversion of a 1-monoglyceride into glycerol. Fifth, glycerol kinase catalyzes the conversion of glycerol into glycerol 3-phosphate. Sixth, glycerol-3-phosphate dehydrogenase (coloured dark green in the image), localized to the mitochondrial inner membrane, catalyzes the conversion of glycerol 3-phosphate into glycerone phosphate.

## Steps
1. Water + TG(18:0/20:0/18:1(9Z)) => Oleic acid + Hydrogen Ion + DG(18:0/20:0/0:0); enzyme: triacylglycerol lipase (SDP1); EC 3.1.1.3
2. Water + DG(18:0/20:0/0:0) => MG(0:0/20:0/0:0) + Stearic acid + Hydrogen Ion; enzyme: diglyceride lipase (?); EC 3.1.1.34/3.1.1.79
3. MG(0:0/20:0/0:0) => MG(20:0/0:0/0:0); spontaneous
4. Water + MG(20:0/0:0/0:0) => Glycerol + Arachidic acid + Hydrogen Ion; enzyme: acylhydrolase (DSEL); EC 3.1.1.23
5. Glycerol + Adenosine triphosphate <=> Adenosine diphosphate + Hydrogen Ion + Glycerol 3-phosphate; enzyme: glycerol kinase (NHO1); EC 2.7.1.30
6. Transport: Glycerol 3-phosphate [Cytosol] => Glycerol 3-phosphate [Mitochondrial Inner Membrane]; transporter: glycerol 3-phosphate transporter (?)
7. Glycerol 3-phosphate + an electron-transfer quinone => Glycerone phosphate + electron-transfer quinol; enzyme: glycerol-3-phosphate dehydrogenase (SDP6); EC 1.1.5.3

## Linked pathways
diacylglycerol and triacylglycerol biosynthesis via TG(18:0/20:0/18:1(9Z))

## Proteins
glycerol kinase (NHO1, Q9M8L4); acylhydrolase (DSEL, O49523); glycerol 3-phosphate transporter (?, Z0Z000); glycerol-3-phosphate dehydrogenase (SDP6, Q9SS48); diglyceride lipase (?, Z0Z000); triacylglycerol lipase (SDP1, Q9LZA6)

## Metabolites
Adenosine diphosphate; Adenosine triphosphate; Arachidic acid; DG(18:0/20:0/0:0); Glycerol; Glycerol 3-phosphate; Glycerone phosphate; Hydrogen Ion; MG(0:0/20:0/0:0); MG(20:0/0:0/0:0); Oleic acid; Stearic acid; TG(18:0/20:0/18:1(9Z)); Water; an electron-transfer quinone; electron-transfer quinol

## References
PMID 22303259, PMID 21477884, PMID 14756771, PMID 12586344, PMID 11130712, PMID 27862469, PMID 11130713